GCF_964246375.1 (pascalaldo/bigg_models_data): Cell Envelope Biosynthesis
Organism: an organism or community that the file does not name
17 reactions and 23 genes.
The model file names no subsystems; reactions are grouped by the subsystem or pathway that their identifiers have in BiGG, VMH, KEGG or MetaCyc, so a group may be only a fragment of its pathway.

reaction | equation | compartment | EC | gene rule | PMID
D-alanine-D-alanine ligase (reversible) | 2 D-Alanine + ATP <-> ADP + D-Alanyl-D-alanine + H+ + Phosphate | cytosol | 6.3.2.4 | CLOINNGCF_964246375_01150 or CLOINNGCF_964246375_21545 | -
UDP-N-acetylmuramoyl-L-alanyl-D-glutamyl-meso-2,6-diaminopimeloyl-D-alanyl-D-alanine synthetase | D-Alanyl-D-alanine + ATP + UDP-N-acetylmuramoyl-L-alanyl-D-gamma-glutamyl-meso-2,6-diaminopimelate -> ADP + H+ + Phosphate + UDP-N-acetylmuramoyl-L-alanyl-D-glutamyl-meso-2,6-diaminopimeloyl-D-alanyl-D-alanine | cytosol | 6.3.2.10 | CLOINNGCF_964246375_01145 or CLOINNGCF_964246375_20035 | -
Phospho-N-acetylmuramoyl-pentapeptide-transferase (meso-2,6-diaminopimelate) | Undecaprenyl phosphate + UDP-N-acetylmuramoyl-L-alanyl-D-glutamyl-meso-2,6-diaminopimeloyl-D-alanyl-D-alanine -> Undecaprenyl-diphospho-N-acetylmuramoyl-L-alanyl-D-glutamyl-meso-2,6-diaminopimeloyl-D-alanyl-D-alanine + UMP | cytosol | 2.7.8.13 | CLOINNGCF_964246375_21210 | -
UDP-N-acetylglucosamine-N-acetylmuramyl-(pentapeptide)pyrophosphoryl-undecaprenol N-acetylglucosamine transferase | UDP-N-acetyl-D-glucosamine + Undecaprenyl-diphospho-N-acetylmuramoyl-L-alanyl-D-glutamyl-meso-2,6-diaminopimeloyl-D-alanyl-D-alanine -> H+ + Undecaprenyl-diphospho-N-acetylmuramoyl-(N-acetylglucosamine)-L-ala-D-glu-meso-2,6-diaminopimeloyl-D-ala-D-ala + UDP | cytosol | 2.4.1.227 | CLOINNGCF_964246375_19655 | -
Glucosamine-1-phosphate N-acetyltransferase | Acetyl-CoA + D-Glucosamine 1-phosphate -> N-Acetyl-D-glucosamine 1-phosphate + Coenzyme A + H+ | cytosol | 2.3.1.157, 2.3.1.4 | CLOINNGCF_964246375_06680 or CLOINNGCF_964246375_15185 | -
UDP-N-acetylglucosamine diphosphorylase | N-Acetyl-D-glucosamine 1-phosphate + H+ + UTP -> Diphosphate + UDP-N-acetyl-D-glucosamine | cytosol | 2.7.7.23 | CLOINNGCF_964246375_06680 or CLOINNGCF_964246375_15185 | -
UDP-N-acetylglucosamine 1-carboxyvinyltransferase | Phosphoenolpyruvate + UDP-N-acetyl-D-glucosamine -> Phosphate + UDP-N-acetyl-3-O-(1-carboxyvinyl)-D-glucosamine | cytosol | 2.5.1.7 | CLOINNGCF_964246375_22195 | -
UDP-N-acetylenolpyruvoylglucosamine reductase | H+ + Nicotinamide adenine dinucleotide phosphate - reduced + UDP-N-acetyl-3-O-(1-carboxyvinyl)-D-glucosamine -> Nicotinamide adenine dinucleotide phosphate + UDP-N-acetylmuramate | cytosol | 1.3.1.98 | CLOINNGCF_964246375_09910 or CLOINNGCF_964246375_19660 | -
UDP-N-acetylmuramoyl-L-alanine synthetase | L-Alanine + ATP + UDP-N-acetylmuramate -> ADP + H+ + Phosphate + UDP-N-acetylmuramoyl-L-alanine | cytosol | 6.3.2.8 | CLOINNGCF_964246375_03025 | -
UDP-N-acetylmuramoyl-L-alanyl-D-glutamate synthetase | ATP + D-Glutamate + UDP-N-acetylmuramoyl-L-alanine -> ADP + H+ + Phosphate + UDP-N-acetylmuramoyl-L-alanyl-D-glutamate | cytosol | 6.3.2.9 | CLOINNGCF_964246375_21215 | -
UDP-N-acetylmuramoyl-L-alanyl-D-glutamyl-meso-2,6-diaminopimelate synthetase | Meso-2,6-Diaminoheptanedioate + ATP + UDP-N-acetylmuramoyl-L-alanyl-D-glutamate -> ADP + H+ + Phosphate + UDP-N-acetylmuramoyl-L-alanyl-D-gamma-glutamyl-meso-2,6-diaminopimelate | cytosol | 6.3.2.13 | CLOINNGCF_964246375_16030 | -
UTP-glucose-1-phosphate uridylyltransferase (irreversible) | D-Glucose 1-phosphate + H+ + UTP -> Diphosphate + UDPglucose | cytosol | 2.7.7.64, 2.7.7.9 | CLOINNGCF_964246375_15185 | -
Glutamine-fructose-6-phosphate transaminase | D-Fructose 6-phosphate + L-Glutamine -> D-Glucosamine 6-phosphate + L-Glutamate | cytosol | 2.6.1.16 | CLOINNGCF_964246375_09455 or CLOINNGCF_964246375_12335 or CLOINNGCF_964246375_18160 or CLOINNGCF_964246375_21460 | -
Phosphoglucosamine mutase | D-Glucosamine 1-phosphate <-> D-Glucosamine 6-phosphate | cytosol | 5.4.2.10 | CLOINNGCF_964246375_05750 | -
Glutamate racemase | D-Glutamate <-> L-Glutamate | cytosol | 5.1.1.3 | CLOINNGCF_964246375_05490 | -
Myo-inositol 1-phosphatase | H2O + 1D-myo-Inositol 1-phosphate -> Myo-Inositol + Phosphate | cytosol | 3.1.3.25 | CLOINNGCF_964246375_06465 or CLOINNGCF_964246375_19970 | -
Undecaprenyl-diphosphatase | H2O + Undecaprenyl diphosphate -> H+ + Phosphate + Undecaprenyl phosphate | cytosol | - | CLOINNGCF_964246375_21220 | -